Pathway: Methane metabolism - Candidatus Endomicrobiellum trichonymphae Rs-D17
KEGG pathway eti00680
Organism: Candidatus Endomicrobiellum trichonymphae Rs-D17 (Prokaryotes > Bacteria > Elusimicrobiota > Endomicrobiellum)
Genes are placed on KEGG's reference pathway by orthology. The organism may not use every step.
Only part of this genome's gene assignments is listed here.
Class: Metabolism > Energy metabolism

Methane is metabolized principally by methanotrophs and methanogens in the global carbon cycle. Methanotrophs consume methane as the only source of carbon, while methanogens produce methane as a metabolic byproduct. Methylotrophs, which are microorganisms that can obtain energy for growth by oxidizing one-carbon compounds, such as methanol and methane, are situated between methanotrophs and methanogens. Methanogens can obtain energy for growth by converting a limited number of substrates to methane under anaerobic conditions. Three types of methanogenic pathways are known: CO2 to methane, methanol to methane, and acetate to methane. Methanogens use 2-mercaptoethanesulfonate (CoM; coenzyme M) as the terminal methyl carrier in methanogenesis and have four enzymes for CoM biosynthesis. Coenzyme B-Coenzyme M heterodisulfide reductase (Hdr), requiring for the final reaction steps of methanogenic pathway, is divided into two types: cytoplasmic HdrABC in most methanogens and membrane-bound HdrED in Methanosarcina species. In methanotrophs and methyltrophs methane is oxidized to form formaldehyde, which is at the diverging point for further oxidation to CO2 for energy source and assimilation for biosynthesis. There are three pathways that convert formaldehyde to C2 or C3 compounds: serine pathway, ribulose monophosphate pathway, and xylulose monophosphate pathway. The first two pathways are found in prokaryotes and the third is found in yeast. As a special case of methylotrophs, various amines can be used as carbon sources in trimethylamine metabolism.

## Formaldehyde assimilation, ribulose monophosphate pathway (module M00345, partly present)
(1) D-Ribulose 5-phosphate + Formaldehyde => D-arabino-Hex-3-ulose 6-phosphate. Reaction R05338.
(2) D-arabino-Hex-3-ulose 6-phosphate => D-Fructose 6-phosphate. Reaction R05339.
(3) D-Fructose 6-phosphate => D-Fructose 1,6-bisphosphate. ATP + D-Fructose 6-phosphate <=> ADP + D-Fructose 1,6-bisphosphate (R00756, EC 2.7.1.11). Catalysed by 6-phosphofructokinase 1: pfk (RSTT_281).
(4) D-Fructose 1,6-bisphosphate <=> D-Glyceraldehyde 3-phosphate. D-Fructose 1,6-bisphosphate <=> Glycerone phosphate + D-Glyceraldehyde 3-phosphate (R01068, EC 4.1.2.13). Catalysed by fructose-bisphosphate aldolase, class II: fba (RSTT_260).

## Further reactions
Glycine => L-Serine. 5,10-Methylenetetrahydrofolate + Glycine + H2O <=> Tetrahydrofolate + L-Serine (R00945, EC 2.1.2.1). Catalysed by glycine hydroxymethyltransferase: glyA (RSTT_631).
2-Phospho-D-glycerate <=> Phosphoenolpyruvate. 2-Phospho-D-glycerate <=> Phosphoenolpyruvate + H2O (R00658, EC 4.2.1.11). Catalysed by enolase 1/2/3: eno (RSTT_588).
Acetate <=> Acetyl phosphate. ATP + Acetate <=> ADP + Acetyl phosphate (R00315, EC 2.7.2.1). Catalysed by acetate kinase: ackA (RSTT_292).
Acetyl phosphate <=> Acetyl-CoA. Acetyl-CoA + Orthophosphate <=> CoA + Acetyl phosphate (R00230, EC 2.3.1.8). Catalysed by phosphate acetyltransferase: pta (RSTT_316).
CO2 <=> CO. CO + H2O + 2 Oxidized ferredoxin <=> CO2 + 2 Reduced ferredoxin + 2 H+ (R07157, EC 1.2.7.4). Catalysed by anaerobic carbon-monoxide dehydrogenase iron sulfur subunit: RSTT_138.
L-Serine => 5,10-Methylenetetrahydromethanopterin. L-Serine + 5,6,7,8-Tetrahydromethanopterin <=> 5,10-Methylenetetrahydromethanopterin + Glycine + H2O (R09099, EC 2.1.2.1). Catalysed by glycine hydroxymethyltransferase: glyA.
2-Phospho-D-glycerate <=> 3-Phospho-D-glycerate (R01518, EC 5.4.2.11). Catalysed by 2,3-bisphosphoglycerate-dependent phosphoglycerate mutase: RSTT_313.
Acetyl-CoA => Pyruvate. 2 Reduced ferredoxin + Acetyl-CoA + CO2 + 2 H+ <=> 2 Oxidized ferredoxin + Pyruvate + CoA (R01196, EC 1.2.7.1). Catalysed by pyruvate ferredoxin oxidoreductase alpha subunit: porA (RSTT_254); pyruvate ferredoxin oxidoreductase beta subunit: porB (RSTT_255); pyruvate ferredoxin oxidoreductase delta subunit: porD (RSTT_253); pyruvate ferredoxin oxidoreductase gamma subunit: porC (RSTT_252).
